Pathway: Toluene degradation - Salmonella enterica subsp. arizonae
KEGG pathway ses00623
Organism: Salmonella enterica subsp. arizonae (Prokaryotes > Bacteria > Enterobacteria > Salmonella)
Derived from the reference map by orthology, which does not show that the pathway is active here.
Class: Metabolism > Xenobiotics biodegradation and metabolism

[Reactions]
- 3-Chloro-2-methyldienelactone => 3-Chloro-2-methylmaleylacetate. 3-Chloro-2-methyldienelactone + H2O <=> 3-Chloro-2-methylmaleylacetate (R09220, EC 3.1.1.45). Catalysed by carboxymethylenebutenolidase: SARI_03690.
- 2-Chloro-5-methyl-cis-dienelactone => 2-Chloro-5-methylmaleylacetate. 2-Chloro-5-methyl-cis-dienelactone + H2O <=> 2-Chloro-5-methylmaleylacetate (R09222, EC 3.1.1.45). Catalysed by carboxymethylenebutenolidase: SARI_03690.
